blankName (saracardoso/Metabolic_Models): Sulfur metabolism
Organism: Homo sapiens
8 reactions and 7 genes.

- 3-sulfinoalanine + AKG + H+ → 3-sulfinylpyruvic acid + glutamate in the cytosol. MAR03861 (EC 2.6.1.1), encoded by GOT1. Closed in the default model.
- 3-sulfinylpyruvic acid + H2O → H+ + pyruvate + sulfite in the cytosol. MAR03851, no gene assigned. Closed in the default model.
- 3-sulfinylpyruvic acid + H2O → H+ + pyruvate + sulfite in the mitochondria. MAR03866, no gene assigned.
- SAM + THF → 5-methyl-THF + SAH in the cytosol. MAR03915 (EC 2.1.1.8), encoded by HNMT.
- H2O + PAP → AMP + Pi in the cytosol. MAR04084 (EC 3.1.3.7), encoded by BPNT2 or BPNT1. PMID 10224133.
- H2O + PAPS → adenylyl sulfate + Pi in the cytosol. MAR04187 (EC 3.1.3.7), encoded by BPNT2 or BPNT1. PMID 10224133. Closed in the default model.
- dimethylglycine + H+ + SAH → SAM + sarcosine in the cytosol. MAR04701 (EC 1.5.8.4), encoded by SARDH or DMGDH. Closed in the default model.
- H2O + H2S2O3 → 2 H+ + H2S + sulfate in the cytosol. MAR04840 (EC 1.1.1.50), encoded by AKR1C4. Closed in the default model.

Genes: GOT1, HNMT, BPNT2, BPNT1, SARDH, DMGDH, AKR1C4